Vitamin B12 metabolism in Holdemania filiformis
Subsystem of Holdemania_filiformis_VPI_J1_31B_1_DSM_12042 (TobyL98/RP2_gutFBA), a genome-scale metabolic model of Holdemania filiformis. It holds 4 reactions and 2 genes.

reaction | equation | compartment | EC | gene rule | PMID
Cobinamide adenyltransferase | proton + ATP + Cobinamide ⇌ triphosphate(5-) + Adenosyl cobinamide | cytosol | 2.5.1.17 | 545696.5.peg.433 | -
cob(I)alamin adenosyltransferase | proton + ATP + Cob(I)alamin ⇌ triphosphate(5-) + Adenosylcobalamin | cytosol | 2.5.1.17 | 545696.5.peg.433 | -
cob(I)yrinic acid a,c-diamide adenosyltransferase | proton + ATP + Cob(I)yrinate a,c diamide → triphosphate(5-) + Adenosyl cobyrinate diamide | cytosol | 2.5.1.17 | 545696.5.peg.433 | -
sirohydrochlorin cobaltochelatase, irreversible | Co2+ + sirohydrochlorin → proton + cobalt-precorrin 2 | cytosol | - | 545696.5.peg.1836 | -

Genes: 545696.5.peg.433, 545696.5.peg.1836